Cardiolipin Biosynthesis CL(i-14:0/17:0/17:0/24:0) (SMP0237389)

Organism: Homo sapiens
Category: Metabolite Pathway / Metabolic

Description
Cardiolipin (CL) is an important component of the inner mitochondrial membrane where it constitutes about 20% of the total lipid composition. It is essential for the optimal function of numerous enzymes that are involved in mitochondrial energy metabolism (Wikipedia). Cardiolipin biosynthesis occurs mainly in the mitochondria, but there also exists an alternative synthesis route for CDP-diacylglycerol that takes place in the endoplasmic reticulum. This second route may supplement this pathway. All membrane-localized enzymes are coloured dark green in the image. First, dihydroxyacetone phosphate (or glycerone phosphate) from glycolysis is used by the cytosolic enzyme glycerol-3-phosphate dehydrogenase [NAD(+)] to synthesize sn-glycerol 3-phosphate. Second, the mitochondrial outer membrane enzyme glycerol-3-phosphate acyltransferase esterifies an acyl-group to the sn-1 position of sn-glycerol 3-phosphate to form 1-acyl-sn-glycerol 3-phosphate (lysophosphatidic acid or LPA). Third, the enzyme 1-acyl-sn-glycerol-3-phosphate acyltransferase converts LPA into phosphatidic acid (PA or 1,2-diacyl-sn-glycerol 3-phosphate) by esterifying an acyl-group to the sn-2 position of the glycerol backbone. PA is then transferred to the inner mitochondrial membrane to continue cardiolipin synthesis. Fourth, magnesium-dependent phosphatidate cytidylyltransferase catalyzes the conversion of PA into CDP-diacylglycerol. Fifth, CDP-diacylglycerol--glycerol-3-phosphate 3-phosphatidyltransferase synthesizes phosphatidylglycerophosphate (PGP). Sixth, phosphatidylglycerophosphatase and protein-tyrosine phosphatase dephosphorylates PGP to form phosphatidylglycerol (PG). Last, cardiolipin synthase catalyzes the synthesis of cardiolipin by transferring a phosphatidyl group from a second CDP-diacylglycerol to PG. It requires a divalent metal cation cofactor.

Proteins
Glycerol-3-phosphate dehydrogenase [NAD(+)], cytoplasmic (GPD1, P21695); 1-Acyl-sn-glycerol-3-phosphate acyltransferase epsilon (AGPAT5, Q9NUQ2); Phosphatidate cytidylyltransferase 2 (CDS2, O95674); CDP-diacylglycerol--glycerol-3-phosphate 3-phosphatidyltransferase, mitochondrial (PGS1, Q32NB8); Phosphatidylglycerophosphatase and protein-tyrosine phosphatase 1 (PTPMT1, Q8WUK0); Cardiolipin synthase (CRLS1, Q9UJA2); Glycerol-3-phosphate acyltransferase

Genes in the diagram
GPAM

Metabolites
Coenzyme A; Cytidine monophosphate; Cytidine triphosphate; Dihydroxyacetone phosphate; Glycerol 3-phosphate; Heptadecanoyl-CoA; Hydrogen Ion; Isotetradecanoyl-CoA; LysoPA(i-14:0/0:0); NAD; NADH; PG(16:0/16:0); Phosphate; Pyrophosphate; Water

Reactions among these elements
1. Dihydroxyacetone phosphate + NADH => Glycerol 3-phosphate + NAD; catalysed by Glycerol-3-phosphate dehydrogenase [NAD(+)], cytoplasmic (GPD1)
2. Isotetradecanoyl-CoA + Glycerol 3-phosphate => Coenzyme A + LysoPA(i-14:0/0:0); catalysed by Glycerol-3-phosphate acyltransferase (GPAM)

References
PMID 16678169, PMID 21173190, PMID 22409430, PMID 16460752, PMID 24549054, PMID 7772607, PMID 14702039, PMID 17974005